pyruvate fermentation to propanoate I in Flavonifractor plautii
Subsystem of YL31 (AGStecher/OMM12-Resource), a genome-scale metabolic model of Flavonifractor plautii. It holds 11 reactions and 7 genes.

1. (R)-Methylmalonyl-CoA CoA-carbonylmutase (rxn00602_c0), EC 5.4.99.2
   L-methylmalonyl-CoA <=> Succinyl-CoA  (cytosol)
   KEGG R00833; MetaNetX MNXR101661

2. Propanoyl-CoA: succinate CoA-transferase (rxn09174_c0), EC 2.8.3.27
   Succinate + Propionyl-CoA <=> Succinyl-CoA + Propionate  (cytosol)
   Genes: QQR06298_1 or QQR07520_1
   MetaNetX MNXR123152

3. (S)-malate hydro-lyase (fumarate-forming) (rxn00799_c0), EC 4.2.1.2
   L-Malate <=> H2O + Fumarate  (cytosol)
   Genes: QQR04699_1 or QQR07463_1 or QQR07523_1
   KEGG R01082; MetaNetX MNXR99705

4. fumarate reductase (rxn08527_c0), EC 1.3.5.1
   Fumarate + Menaquinol 8 => Succinate + Menaquinone 8  (cytosol)
   Genes: QQR05997_1

5. fumarate reductase complex (i.e. FRD, involved in anaerobic respiration, repressed in aerobic respiration) (rxn09272_c0), EC 1.3.5.1
   Succinate + Ubiquinone-8 => Fumarate + Ubiquinol-8  (cytosol)

6. fumarate reductase (rxn08528_c0), EC 1.3.5.1
   Fumarate + 2-Demethylmenaquinol 8 => Succinate + 2-Demethylmenaquinone 8  (cytosol)
   Genes: QQR05997_1

7. Succinic dehydrogenase (rxn09417_c0), EC 1.3.5.1
   Succinate + Ubiquinone-6 => Fumarate + Ubiquinol-6  (cytosol)

8. succinate dehydrogenase (menaquinol 7:0 proton) (rxn13706_c0), EC 1.3.5.1
   Fumarate [cytosol] + mql7 [extracellular space] <=> Succinate [cytosol] + Menaquinone 7 [extracellular space]
   Genes: QQR05997_1

9. succinate dehydrogenase (methylmenaquinol 7: 0proton) (rxn13707_c0), EC 1.3.5.1
   Fumarate [cytosol] + methymenaquinol 7 [extracellular space] => Succinate [cytosol] + methylmenaquinone 7 [extracellular space]
   Genes: QQR05997_1

10. Methylmalonyl-CoA epimerase (rxn01996_c0), EC 5.1.99.1
   L-methylmalonyl-CoA <=> D-methylmalonyl-CoA  (cytosol)
   KEGG R02765; MetaNetX MNXR101657

11. (S)-2-Methyl-3-oxopropanoyl-CoA:pyruvate carboxyltransferase (rxn00678_c0), EC 2.1.3.1
   Pyruvate + D-methylmalonyl-CoA <=> Oxaloacetate + Propionyl-CoA  (cytosol)
   Genes: QQR06753_1
   KEGG R00930; MetaNetX MNXR106756

Genes: QQR06753_1, QQR04699_1, QQR07463_1, QQR07523_1, QQR05997_1, QQR06298_1, QQR07520_1